A KEGG organism pathway
Organism: Pantoea ananatis AJ13355 (Prokaryotes > Bacteria > Enterobacteria > Pantoea)
Genes are placed on KEGG's reference pathway by orthology. The organism may not use every step.

## Reactions
* UDP-N-acetyl-alpha-D-glucosamine => UDP-N-acetyl-3-(1-carboxyvinyl)-D-glucosamine. Phosphoenolpyruvate + UDP-N-acetyl-alpha-D-glucosamine <=> UDP-N-acetyl-3-(1-carboxyvinyl)-D-glucosamine + Orthophosphate (R00660, EC 2.5.1.7). Catalysed by UDP-N-acetylglucosamine 1-carboxyvinyltransferase: murA (PAJ_3586).
* UDP-N-acetyl-3-(1-carboxyvinyl)-D-glucosamine => UDP-N-acetylmuramate. UDP-N-acetylmuramate + NAD+ <=> UDP-N-acetyl-3-(1-carboxyvinyl)-D-glucosamine + NADH + H+ (R03191, EC 1.3.1.98). Catalysed by UDP-N-acetylmuramate dehydrogenase: murB (PAJ_3366).
* UDP-N-acetylmuramate => UDP-N-acetylmuramoyl-L-alanine. ATP + UDP-N-acetylmuramate + L-Alanine <=> ADP + Orthophosphate + UDP-N-acetylmuramoyl-L-alanine (R03193, EC 6.3.2.8). Catalysed by UDP-N-acetylmuramate--alanine ligase: murC (PAJ_0067).
* UDP-N-acetylmuramoyl-L-alanine => UDP-N-acetylmuramoyl-L-alanyl-D-glutamate. ATP + UDP-N-acetylmuramoyl-L-alanine + D-Glutamate <=> ADP + Orthophosphate + UDP-N-acetylmuramoyl-L-alanyl-D-glutamate (R02783, EC 6.3.2.9). Catalysed by UDP-N-acetylmuramoylalanine--D-glutamate ligase: murD (PAJ_0064).
* UDP-N-acetylmuramoyl-L-alanyl-gamma-D-glutamyl-L-lysine + D-Alanyl-D-alanine => UDPMurNAc(oyl-L-Ala-D-gamma-Glu-L-Lys-D-Ala-D-Ala). ATP + UDP-N-acetylmuramoyl-L-alanyl-gamma-D-glutamyl-L-lysine + D-Alanyl-D-alanine <=> ADP + Orthophosphate + UDPMurNAc(oyl-L-Ala-D-gamma-Glu-L-Lys-D-Ala-D-Ala) (R04573, EC 6.3.2.10). Catalysed by UDP-N-acetylmuramoyl-tripeptide--D-alanyl-D-alanine ligase: murF (PAJ_0062).
* UDPMurNAc(oyl-L-Ala-D-gamma-Glu-L-Lys-D-Ala-D-Ala) + di-trans,poly-cis-Undecaprenyl phosphate => MurAc(oyl-L-Ala-D-gamma-Glu-L-Lys-D-Ala-D-Ala)-diphospho-undecaprenol. UDPMurNAc(oyl-L-Ala-D-gamma-Glu-L-Lys-D-Ala-D-Ala) + di-trans,poly-cis-Undecaprenyl phosphate <=> UMP + MurAc(oyl-L-Ala-D-gamma-Glu-L-Lys-D-Ala-D-Ala)-diphospho-undecaprenol (R05629, EC 2.7.8.13). Catalysed by phospho-N-acetylmuramoyl-pentapeptide-transferase: mraY (PAJ_0063).
* MurAc(oyl-L-Ala-D-gamma-Glu-L-Lys-D-Ala-D-Ala)-diphospho-undecaprenol => Undecaprenyl-diphospho-N-acetylmuramoyl-(N-acetylglucosamine)-L-alanyl-gamma-D-glutamyl-L-lysyl-D-alanyl-D-alanine. MurAc(oyl-L-Ala-D-gamma-Glu-L-Lys-D-Ala-D-Ala)-diphospho-undecaprenol + UDP-N-acetyl-alpha-D-glucosamine <=> Undecaprenyl-diphospho-N-acetylmuramoyl-(N-acetylglucosamine)-L-alanyl-gamma-D-glutamyl-L-lysyl-D-alanyl-D-alanine + UDP (R05662, EC 2.4.1.227). Catalysed by UDP-N-acetylglucosamine--N-acetylmuramyl-(pentapeptide) pyrophosphoryl-undecaprenol N-acetylglucosamine transferase: murG (PAJ_0066).
* UDP-N-acetylmuramoyl-L-alanyl-D-glutamate => UDP-N-acetylmuramoyl-L-alanyl-gamma-D-glutamyl-meso-2,6-diaminopimelate. ATP + UDP-N-acetylmuramoyl-L-alanyl-D-glutamate + meso-2,6-Diaminoheptanedioate <=> ADP + Orthophosphate + UDP-N-acetylmuramoyl-L-alanyl-gamma-D-glutamyl-meso-2,6-diaminopimelate (R02788, EC 6.3.2.13). Catalysed by UDP-N-acetylmuramoyl-L-alanyl-D-glutamate--2,6-diaminopimelate ligase: murE (PAJ_0061).
* UDP-N-acetylmuramoyl-L-alanyl-gamma-D-glutamyl-meso-2,6-diaminopimelate + D-Alanyl-D-alanine => UDP-N-acetylmuramoyl-L-alanyl-D-glutamyl-6-carboxy-L-lysyl-D-alanyl-D-alanine. ATP + UDP-N-acetylmuramoyl-L-alanyl-gamma-D-glutamyl-meso-2,6-diaminopimelate + D-Alanyl-D-alanine <=> ADP + Orthophosphate + UDP-N-acetylmuramoyl-L-alanyl-D-glutamyl-6-carboxy-L-lysyl-D-alanyl-D-alanine (R04617, EC 6.3.2.10). Catalysed by UDP-N-acetylmuramoyl-tripeptide--D-alanyl-D-alanine ligase: murF.
* UDP-N-acetylmuramoyl-L-alanyl-D-glutamyl-6-carboxy-L-lysyl-D-alanyl-D-alanine + di-trans,poly-cis-Undecaprenyl phosphate => Undecaprenyl-diphospho-N-acetylmuramoyl-L-alanyl-D-glutamyl-meso-2,6-diaminopimeloyl-D-alanyl-D-alanine. UDP-N-acetylmuramoyl-L-alanyl-D-glutamyl-6-carboxy-L-lysyl-D-alanyl-D-alanine + di-trans,poly-cis-Undecaprenyl phosphate <=> UMP + Undecaprenyl-diphospho-N-acetylmuramoyl-L-alanyl-D-glutamyl-meso-2,6-diaminopimeloyl-D-alanyl-D-alanine (R05630, EC 2.7.8.13). Catalysed by phospho-N-acetylmuramoyl-pentapeptide-transferase: mraY.
* Undecaprenyl-diphospho-N-acetylmuramoyl-L-alanyl-D-glutamyl-meso-2,6-diaminopimeloyl-D-alanyl-D-alanine => Undecaprenyl-diphospho-N-acetylmuramoyl-(N-acetylglucosamine)-L-alanyl-D-glutamyl-meso-2,6-diaminopimeloyl-D-alanyl-D-alanine. Undecaprenyl-diphospho-N-acetylmuramoyl-L-alanyl-D-glutamyl-meso-2,6-diaminopimeloyl-D-alanyl-D-alanine + UDP-N-acetyl-alpha-D-glucosamine <=> Undecaprenyl-diphospho-N-acetylmuramoyl-(N-acetylglucosamine)-L-alanyl-D-glutamyl-meso-2,6-diaminopimeloyl-D-alanyl-D-alanine + UDP (R05032, EC 2.4.1.227). Catalysed by UDP-N-acetylglucosamine--N-acetylmuramyl-(pentapeptide) pyrophosphoryl-undecaprenol N-acetylglucosamine transferase: murG.
* UDP-N-acetyl-3-(1-carboxyvinyl)-D-glucosamine => UDP-N-acetylmuramate. UDP-N-acetylmuramate + NADP+ <=> UDP-N-acetyl-3-(1-carboxyvinyl)-D-glucosamine + NADPH + H+ (R03192, EC 1.3.1.98). Catalysed by UDP-N-acetylmuramate dehydrogenase: murB.
* D-Alanine <=> D-Alanyl-D-alanine. ATP + 2 D-Alanine <=> ADP + Orthophosphate + D-Alanyl-D-alanine (R01150, EC 6.3.2.4). Catalysed by D-alanine-D-alanine ligase: ddlB (PAJ_0068), ddlA (PAJ_2675).
* trans,trans-Farnesyl diphosphate => di-trans,poly-cis-Undecaprenyl diphosphate. trans,trans-Farnesyl diphosphate + 8 Isopentenyl diphosphate <=> di-trans,poly-cis-Undecaprenyl diphosphate + 8 Diphosphate (R06447, EC 2.5.1.31). Catalysed by undecaprenyl diphosphate synthase: uppS (PAJ_0144).
* di-trans,poly-cis-Undecaprenyl diphosphate => di-trans,poly-cis-Undecaprenyl phosphate. di-trans,poly-cis-Undecaprenyl diphosphate + H2O <=> di-trans,poly-cis-Undecaprenyl phosphate + Orthophosphate (R05627, EC 3.6.1.27). Catalysed by undecaprenyl-diphosphatase: uppP (PAJ_2629); undecaprenyl-diphosphatase: ybjG (PAJ_0627), ybjG (PAJ_1209).

## Other genes on the map
* ftsI (PAJ_0060): peptidoglycan synthetase FtsI precursor [K03587; EC 3.4.16.4]
* ftsW (PAJ_0065): cell division protein FtsW FtsW [K03588; EC 2.4.99.28]
* mrcB (PAJ_0122): penicillin-binding protein 1B MrcB [K05365; EC 2.4.99.28, 3.4.16.4]
* dacA (PAJ_0442): penicillin-binding protein 5 precursor DacA [K07258; EC 3.4.16.4]
* mrdB (PAJ_0444): Rod shape-determining protein RodA [K05837; EC 2.4.99.28]
* mrdA (PAJ_0445): penicillin-binding protein 2 MrdA [K05515; EC 3.4.16.4]
* dacC (PAJ_0626): penicillin-binding protein 6 precursor DacC [K07258; EC 3.4.16.4]
* dacD (PAJ_1750): penicillin-binding protein 6B precursor DacD [K07258; EC 3.4.16.4]
* pbpC (PAJ_2150): penicillin-binding protein 1C PbpC [K05367; EC 2.4.99.28]
* mrdA (PAJ_2544): penicillin-binding protein 2 MrdA [K05515; EC 3.4.16.4]
* mrcA (PAJ_2898): penicillin-binding protein 1A MrcA [K05366; EC 2.4.99.28, 3.4.16.4]
* mtgA (PAJ_3568): monofunctional biosynthetic peptidoglycan transglycosylase MtgA [K03814; EC 2.4.99.28]
* dacB (PAJ_3594): penicillin-binding protein 4 precursor DacB [K07259; EC 3.4.16.4, 3.4.21.-]
* ftsI (PAJ_3626): peptidoglycan synthetase FtsI precursor [K03587; EC 3.4.16.4]

## Compounds on the reference map, across all species
UDP-N-acetyl-alpha-D-glucosamine; D-Alanine; trans,trans-Farnesyl diphosphate; UDP-N-acetylmuramoyl-L-alanyl-D-glutamate; D-Alanyl-D-alanine; UDP-N-acetylmuramate; UDP-N-acetylmuramoyl-L-alanine; di-trans,poly-cis-Undecaprenyl diphosphate; UDP-N-acetyl-3-(1-carboxyvinyl)-D-glucosamine; UDPMurNAc(oyl-L-Ala-D-gamma-Glu-L-Lys-D-Ala-D-Ala); MurAc(oyl-L-Ala-D-gamma-Glu-L-Lys-D-Ala-D-Ala)-diphospho-undecaprenol; UDP-N-acetylmuramoyl-L-alanyl-gamma-D-glutamyl-meso-2,6-diaminopimelate; UDP-N-acetylmuramoyl-L-alanyl-D-glutamyl-6-carboxy-L-lysyl-D-alanyl-D-alanine; UDP-N-acetylmuramoyl-L-alanyl-gamma-D-glutamyl-L-lysine; Undecaprenyl-diphospho-N-acetylmuramoyl-(N-acetylglucosamine)-L-alanyl-gamma-D-glutamyl-L-lysyl-D-alanyl-D-alanine; Undecaprenyl-diphospho-N-acetylmuramoyl-(N-acetylglucosamine)-L-alanyl-D-isoglutaminyl-L-lysyl-D-alanyl-D-alanine; Undecaprenyl-diphospho-N-acetylmuramoyl-(N-acetylglucosamine)-L-alanyl-D-isoglutaminyl-L-lysyl-(glycyl)5-D-alanyl-D-alanine; Crosslinked peptidoglycan; Undecaprenyl-diphospho-N-acetylmuramoyl-L-alanyl-D-glutamyl-meso-2,6-diaminopimeloyl-D-alanyl-D-alanine; Undecaprenyl-diphospho-N-acetylmuramoyl-(N-acetylglucosamine)-L-alanyl-D-glutamyl-meso-2,6-diaminopimeloyl-D-alanyl-D-alanine; Undecaprenyl-diphospho-N-acetylmuramoyl-(N-acetylglucosamine)-L-alanyl-D-isoglutaminyl-L-lysyl-(glycyl)-D-alanyl-D-alanine; Undecaprenyl-diphospho-N-acetylmuramoyl-(N-acetylglucosamine)-L-alanyl-D-isoglutaminyl-L-lysyl-(glycyl)3-D-alanyl-D-alanine; Undecaprenyl-diphospho-N-acetylmuramoyl-(N-acetylglucosamine)-L-alanyl-gamma-D-glutamyl-L-lysyl-(L-alanyl-L-alanyl)-D-alanyl-D-alanine; Undecaprenyl-diphospho-N-acetylmuramoyl-(N-acetylglucosamine)-L-alanyl-gamma-D-glutamyl-L-lysyl-(L-alanyl)-D-alanyl-D-alanine; di-trans,poly-cis-Undecaprenyl phosphate; di-trans,poly-cis-Undecaprenol; UDP-N-acetyl-alpha-D-muramoyl-L-alanyl-L-glutamate

The pathway described above: Peptidoglycan biosynthesis - Pantoea ananatis AJ13355
KEGG pathway paj00550
Class: Metabolism > Glycan biosynthesis and metabolism

Peptidoglycan is a macromolecule made of long aminosugar strands cross-linked by short peptides. It forms the cell wall in bacteria surrounding the cytoplasmic membrane. The glycan strands are typically comprised of repeating N-acetylglucosamine (GlcNAc) and N-acetylmuramic acid (MurNAc) disaccharides. Each MurNAc is linked to a peptide of three to five amino acid residues. Disaccharide subunits are first assembled on the cytoplasmic side of the bacterial membrane on a polyisoprenoid anchor (lipid I and II). Polymerization of disaccharide subunits by transglycosylases and cross-linking of glycan strands by transpeptidases occur on the other side of the membrane. Bacterial cell wall biosynthesis inhibitors form a major class of antibiotics.

## Related pathways
* D-Amino acid metabolism; Amino sugar and nucleotide sugar metabolism; Terpenoid backbone biosynthesis
